# Cardiolipin Biosynthesis CL(16:0/16:0/22:5(4Z,7Z,10Z,13Z,16Z)/18:1(9Z)) (SMP0068478, PW069491)

Organism: Mus musculus
Category: Metabolic

## Description
Cardiolipin (CL) is an important component of the inner mitochondrial membrane where it constitutes about 20% of the total lipid composition. It is essential for the optimal function of numerous enzymes that are involved in mitochondrial energy metabolism (Wikipedia). Cardiolipin biosynthesis occurs mainly in the mitochondria, but there also exists an alternative synthesis route for CDP-diacylglycerol that takes place in the endoplasmic reticulum. This second route may supplement this pathway. All membrane-localized enzymes are coloured dark green in the image. First, dihydroxyacetone phosphate (or glycerone phosphate) from glycolysis is used by the cytosolic enzyme glycerol-3-phosphate dehydrogenase [NAD(+)] to synthesize sn-glycerol 3-phosphate. Second, the mitochondrial outer membrane enzyme glycerol-3-phosphate acyltransferase esterifies an acyl-group to the sn-1 position of sn-glycerol 3-phosphate to form 1-acyl-sn-glycerol 3-phosphate (lysophosphatidic acid or LPA). Third, the enzyme 1-acyl-sn-glycerol-3-phosphate acyltransferase converts LPA into phosphatidic acid (PA or 1,2-diacyl-sn-glycerol 3-phosphate) by esterifying an acyl-group to the sn-2 position of the glycerol backbone. PA is then transferred to the inner mitochondrial membrane to continue cardiolipin synthesis. Fourth, magnesium-dependent phosphatidate cytidylyltransferase catalyzes the conversion of PA into CDP-diacylglycerol. Fifth, CDP-diacylglycerol--glycerol-3-phosphate 3-phosphatidyltransferase synthesizes phosphatidylglycerophosphate (PGP). Sixth, phosphatidylglycerophosphatase and protein-tyrosine phosphatase dephosphorylates PGP to form phosphatidylglycerol (PG). Last, cardiolipin synthase catalyzes the synthesis of cardiolipin by transferring a phosphatidyl group from a second CDP-diacylglycerol to PG. It requires a divalent metal cation cofactor.

## Steps
1. NADH + Dihydroxyacetone phosphate + Hydrogen Ion => NAD + Glycerol 3-phosphate; enzyme: Glycerol-3-phosphate dehydrogenase [NAD(+)], cytoplasmic (Gpd1)
2. Palmityl-CoA + Glycerol 3-phosphate => Coenzyme A + LPA(16:0/0:0); enzyme: Glycerol-3-phosphate acyltransferase 1, mitochondrial (Gpam)
3. Palmityl-CoA + LPA(16:0/0:0) => Coenzyme A + PA(16:0/16:0); enzyme: 1-acyl-sn-glycerol-3-phosphate acyltransferase epsilon (Agpat5)
4. Transport: PA(16:0/16:0) [Mitochondrial Outer Membrane] => PA(16:0/16:0) [Mitochondrial Inner Membrane]
5. Cytidine triphosphate + PA(16:0/16:0) => Pyrophosphate + CDP-DG(16:0/16:0); enzyme: Phosphatidate cytidylyltransferase 2 (Cds2); EC 2.7.7.41
6. Glycerol 3-phosphate + CDP-DG(16:0/16:0) => Cytidine monophosphate + PGP(16:0/16:0); enzyme: CDP-diacylglycerol--glycerol-3-phosphate 3-phosphatidyltransferase, mitochondrial (Pgs1); EC 2.7.8.5
7. Water + PGP(16:0/16:0) => PG(16:0/16:0) + Phosphate; enzyme: Phosphatidylglycerophosphatase and protein-tyrosine phosphatase 1 (Ptpmt1)
8. CDP-DG(22:5(4Z,7Z,10Z,13Z,16Z)/18:1(9Z)) + PG(16:0/16:0) => Cytidine monophosphate + CL(16:0/16:0/22:5(4Z,7Z,10Z,13Z,16Z)/18:1(9Z)); enzyme: Cardiolipin synthase (CMP-forming) (Crls1)

## Linked pathways
Glycolysis via Dihydroxyacetone phosphate

## Proteins
Glycerol-3-phosphate acyltransferase 1, mitochondrial (Gpam, Q61586); Phosphatidylglycerophosphatase and protein-tyrosine phosphatase 1 (Ptpmt1, Q66GT5); CDP-diacylglycerol--glycerol-3-phosphate 3-phosphatidyltransferase, mitochondrial (Pgs1, Q8BHF7); Phosphatidate cytidylyltransferase 2 (Cds2, Q99L43); 1-acyl-sn-glycerol-3-phosphate acyltransferase epsilon (Agpat5, Q9D1E8); Cardiolipin synthase (CMP-forming) (Crls1, Q80ZM8); Glycerol-3-phosphate dehydrogenase [NAD(+)], cytoplasmic (Gpd1, P13707)

## Metabolites
CDP-DG(16:0/16:0); CDP-DG(22:5(4Z,7Z,10Z,13Z,16Z)/18:1(9Z)); CL(16:0/16:0/22:5(4Z,7Z,10Z,13Z,16Z)/18:1(9Z)); Coenzyme A; Cytidine monophosphate; Cytidine triphosphate; Dihydroxyacetone phosphate; Glycerol 3-phosphate; Hydrogen Ion; LPA(16:0/0:0); NAD; NADH; PA(16:0/16:0); PG(16:0/16:0); PGP(16:0/16:0); Palmityl-CoA; Phosphate; Pyrophosphate; Water